One subsystem of Enterococcus faecium 504 (maitevs/proyecto_redes), a genome-scale metabolic model of Enterococcus faecium 504: 69 reactions and 136 genes.
The model file names no subsystems; reactions are grouped by the subsystem or pathway that their identifiers have in BiGG, VMH, KEGG or MetaCyc, so a group may be only a fragment of its pathway.

reaction | equation | compartment | EC | gene rule | PMID
D-Alanine Transport via Proton Symport | D-alanine [extracellular] + H+ [extracellular] ⇌ D-alanine [cytosol] + H+ [cytosol] | several | - | HMPREF1347_RS11945 or HMPREF1347_RS07065 or ((HMPREF1347_RS07065 or HMPREF1347_RS11945) and unknown gene) | -
N-Acetyl-D-glucosamine transport via PEP:Pyr PTS | N-acetyl-D-glucosamine [extracellular] + Phosphoenolpyruvate [cytosol] → N-acetyl-D-glucosamine 6-phosphate(2-) [cytosol] + Pyruvate [cytosol] | several | - | HMPREF1347_RS08035 and HMPREF1347_RS14845 and unknown gene and HMPREF1347_RS14845 | -
Arbutin transport via PEP:Pyr PTS | Arbutin [extracellular] + Phosphoenolpyruvate [cytosol] → Arbutin 6-phosphate [cytosol] + Pyruvate [cytosol] | several | - | (HMPREF1347_RS13910 or HMPREF1347_RS07805) and (HMPREF1347_RS13910 or HMPREF1347_RS07805) and HMPREF1347_RS08035 and (HMPREF1347_RS07805 or HMPREF1347_RS13910) and unknown gene | -
D-fructose transport via PEP:Pyr PTS | D-Fructose [extracellular] + Phosphoenolpyruvate [cytosol] → D-Fructose 1-phosphate [cytosol] + Pyruvate [cytosol] | several | - | HMPREF1347_RS08035 and (HMPREF1347_RS13330 or HMPREF1347_RS04525) and (HMPREF1347_RS04525 or HMPREF1347_RS13330) and unknown gene and (HMPREF1347_RS13330 or HMPREF1347_RS04525 or HMPREF1347_RS04530) | -
Galactitol transport via PEP:Pyr PTS | Galactitol [extracellular] + Phosphoenolpyruvate [cytosol] → Galactitol 1-phosphate [cytosol] + Pyruvate [cytosol] | several | - | HMPREF1347_RS15110 and unknown gene and HMPREF1347_RS15105 and HMPREF1347_RS08035 and HMPREF1347_RS15100 | -
D-glucosamine transport via PEP:Pyr PTS | D-Glucosamine [extracellular] + Phosphoenolpyruvate [cytosol] → D-Glucosamine 6-phosphate [cytosol] + Pyruvate [cytosol] | several | - | HMPREF1347_RS08035 and unknown gene | -
D-glucose transport via PEP:Pyr PTS | D-glucose [extracellular] + Phosphoenolpyruvate [cytosol] → D-Glucose 6-phosphate [cytosol] + Pyruvate [cytosol] | several | - | (unknown gene and HMPREF1347_RS08035 and unknown genes or ((HMPREF1347_RS13015 or HMPREF1347_RS09400) and (HMPREF1347_RS09400 or HMPREF1347_RS13015)) | -
Heme transport via ABC system | ATP-energy [cytosol] + H2O [cytosol] + Protoheme [extracellular] → ADP [cytosol] + H+ [cytosol] + Protoheme [cytosol] + phosphate [cytosol] | several | 3.6.3.41 | - | -
Maltose transport via PEP:Pyr PTS | Maltose [extracellular] + Phosphoenolpyruvate [cytosol] → Maltose 6-phosphate [cytosol] + Pyruvate [cytosol] | several | - | HMPREF1347_RS08035 and (HMPREF1347_RS09400 or HMPREF1347_RS13015) and (HMPREF1347_RS13015 or HMPREF1347_RS09400) and unknown gene | -
D-mannose transport via PEP:Pyr PTS | D-Mannose [extracellular] + Phosphoenolpyruvate [cytosol] → D-Mannose 6-phosphate [cytosol] + Pyruvate [cytosol] | several | - | HMPREF1347_RS12495 or HMPREF1347_RS04835 or ((HMPREF1347_RS04840 or HMPREF1347_RS12490) and HMPREF1347_RS08035 and (HMPREF1347_RS12485 or HMPREF1347_RS04845 or HMPREF1347_RS12480) and unknown gene and (HMPREF1347_RS04850 or HMPREF1347_RS12485)) | -
Mannitol transport via PEP:Pyr PTS | D-Mannitol [extracellular] + Phosphoenolpyruvate [cytosol] → D-Mannitol 1-phosphate [cytosol] + Pyruvate [cytosol] | several | - | (HMPREF1347_RS07130 or HMPREF1347_RS05240 or HMPREF1347_RS12350 or HMPREF1347_RS05260) and unknown gene and HMPREF1347_RS08035 and (HMPREF1347_RS05255 or HMPREF1347_RS05230) and (HMPREF1347_RS05255 or HMPREF1347_RS05230) | -
Putrescine-ABC transport | ATP-energy [cytosol] + H2O [cytosol] + Putrescine [extracellular] → ADP [cytosol] + H+ [cytosol] + phosphate [cytosol] + Putrescine [cytosol] | several | 3.6.3.31 | unknown gene and HMPREF1347_RS15815 and HMPREF1347_RS15810 and HMPREF1347_RS15820 and unknown gene and HMPREF1347_RS15825 and unknown gene | -
Salicin transport via PEP:Pyr PTS | Phosphoenolpyruvate [cytosol] + Salicin [extracellular] → Pyruvate [cytosol] + Salicin 6-phosphate [cytosol] | several | - | HMPREF1347_RS08035 and (HMPREF1347_RS13910 or HMPREF1347_RS07805) and (HMPREF1347_RS13910 or HMPREF1347_RS07805) and (HMPREF1347_RS13910 or HMPREF1347_RS07805) and unknown gene | -
Spermidine transport via ABC system | ATP-energy [cytosol] + H2O [cytosol] + Spermidine [extracellular] → ADP [cytosol] + H+ [cytosol] + phosphate [cytosol] + Spermidine [cytosol] | several | 3.6.3.31 | HMPREF1347_RS15810 and HMPREF1347_RS15815 and unknown gene and HMPREF1347_RS15820 and unknown genes and HMPREF1347_RS15825 | -
Sucrose transport via PEP:Pyr PTS | Phosphoenolpyruvate [cytosol] + Sucrose [extracellular] → Pyruvate [cytosol] + Sucrose 6-phosphate [cytosol] | several | - | (HMPREF1347_RS07650 or HMPREF1347_RS10315) and HMPREF1347_RS08035 and unknown gene and (HMPREF1347_RS10315 or HMPREF1347_RS07650) | -
Trehalose transport via PEP:Pyr PTS | Phosphoenolpyruvate [cytosol] + Trehalose [extracellular] → Pyruvate [cytosol] + Alpha,alpha-Trehalose 6-phosphate [cytosol] | several | 2.7.1.69 | unknown gene and HMPREF1347_RS11895 and HMPREF1347_RS11895 and HMPREF1347_RS08035 | -
L-arabinose transport via ABC system | L-arabinose [extracellular] + ATP-energy [cytosol] + H2O [cytosol] → ADP [cytosol] + L-arabinose [cytosol] + H+ [cytosol] + phosphate [cytosol] | several | 3.6.3.17 | (HMPREF1347_RS15560 and HMPREF1347_RS15555 and HMPREF1347_RS15565) or HMPREF1347_RS04885 or HMPREF1347_RS03825 or HMPREF1347_RS03820 or HMPREF1347_RS03815 | -
D-glucose transport via ABC system | ATP-energy [cytosol] + D-glucose [extracellular] + H2O [cytosol] → ADP [cytosol] + D-glucose [cytosol] + H+ [cytosol] + phosphate [cytosol] | several | 3.6.3.17 | (HMPREF1347_RS15555 and HMPREF1347_RS15565 and HMPREF1347_RS15560) or HMPREF1347_RS04885 | -
L-glutamine transport via ABC system | ATP-energy [cytosol] + L-glutamine [extracellular] + H2O [cytosol] → ADP [cytosol] + L-glutamine [cytosol] + H+ [cytosol] + phosphate [cytosol] | several | 3.6.3.21 | unknown gene and HMPREF1347_RS11670 and unknown gene | -
Maltohexaose transport via ABC system | ATP-energy [cytosol] + H2O [cytosol] + Maltohexaose [extracellular] → ADP [cytosol] + H+ [cytosol] + Maltohexaose [cytosol] + phosphate [cytosol] | several | - | HMPREF1347_RS10000 or HMPREF1347_RS10005 or HMPREF1347_RS06875 or HMPREF1347_RS09995 | -
Maltotriose transport via ABC system | ATP-energy [cytosol] + H2O [cytosol] + Maltotriose [extracellular] → ADP [cytosol] + H+ [cytosol] + Maltotriose [cytosol] + phosphate [cytosol] | several | 3.6.3 | HMPREF1347_RS10000 and (HMPREF1347_RS10005 or HMPREF1347_RS06875) and HMPREF1347_RS09995 and unknown gene | -
Maltose transport via ABC system | ATP-energy [cytosol] + H2O [cytosol] + Maltose [extracellular] → ADP [cytosol] + H+ [cytosol] + Maltose [cytosol] + phosphate [cytosol] | several | 3.6.3.19 | (HMPREF1347_RS15560 and HMPREF1347_RS15555 and HMPREF1347_RS15565) or HMPREF1347_RS04885 or (unknown gene and HMPREF1347_RS06930 and unknown gene) or (HMPREF1347_RS10000 and (HMPREF1347_RS10005 or HMPREF1347_RS06875) and HMPREF1347_RS09995) | -
Manganese transport in via proton symport | H+ [extracellular] + Mn2+ [extracellular] → H+ [cytosol] + Mn2+ [cytosol] | several | - | HMPREF1347_RS13935 | -
Phosphate transport via ABC system | ATP-energy [cytosol] + H2O [cytosol] + phosphate [extracellular] → ADP [cytosol] + H+ [cytosol] + 2 phosphate [cytosol] | several | 3.6.3.27 | (HMPREF1347_RS11120 or HMPREF1347_RS14045) and HMPREF1347_RS14035 and HMPREF1347_RS14040 and (HMPREF1347_RS14030 or HMPREF1347_RS14025) | -
Thiamine transport via ABC system | ATP-energy [cytosol] + H2O [cytosol] + Thiamin [extracellular] → ADP [cytosol] + H+ [cytosol] + phosphate [cytosol] + Thiamin [cytosol] | several | - | 1134805_3_280_25_peg or 1134805_3_281_23_peg or 1134805_3_282_24_peg | -
L-tryptophan reversible transport via proton symport | H+ [extracellular] + L-tryptophan [extracellular] ⇌ H+ [cytosol] + L-tryptophan [cytosol] | several | - | - | -
Lactose transport via ABC system (import) | ATP-energy [cytosol] + H2O [cytosol] + Lactose [extracellular] → ADP [cytosol] + H+ [cytosol] + Lactose [cytosol] + phosphate [cytosol] | several | - | unknown genes and HMPREF1347_RS06930 | -
Glycine betaine transport via ABC system | ATP-energy [cytosol] + Glycine betaine [extracellular] + H2O [cytosol] → ADP [cytosol] + Glycine betaine [cytosol] + H+ [cytosol] + phosphate [cytosol] | several | - | (HMPREF1347_RS06290 and HMPREF1347_RS06285 and HMPREF1347_RS06290) or HMPREF1347_RS04985 or HMPREF1347_RS04990 or HMPREF1347_RS06285 | -
L-proline transport via ABC system | ATP-energy [cytosol] + H2O [cytosol] + L-proline [extracellular] → ADP [cytosol] + H+ [cytosol] + phosphate [cytosol] + L-proline [cytosol] | several | - | HMPREF1347_RS04985 or HMPREF1347_RS04990 | -
Cadmium transport out via ABC system | ATP-energy [cytosol] + Cadmium [cytosol] + H2O [cytosol] → ADP [cytosol] + Cadmium [extracellular] + H+ [cytosol] + phosphate [cytosol] | several | 3.6.3.3, 3.6.3.46 | HMPREF1347_RS03670 or HMPREF1347_RS08175 or HMPREF1347_RS05785 or HMPREF1347_RS09365 or HMPREF1347_RS10790 or HMPREF1347_RS13605 or HMPREF1347_RS09360 or HMPREF1347_RS05795 | -
Cobalt transport in/out via permease (no H+) | Co2+ [cytosol] ⇌ Co2+ [extracellular] | several | - | HMPREF1347_RS12565 | -
Iron (II) transport via ABC system | ATP-energy [cytosol] + Fe2+ [extracellular] + H2O [cytosol] → ADP [cytosol] + Fe2+ [cytosol] + H+ [cytosol] + phosphate [cytosol] | several | - | HMPREF1347_RS06270 or WP_002319009.1 | -
Iron (III) transport via ABC system | ATP-energy [cytosol] + Fe3+ [extracellular] + H2O [cytosol] → ADP [cytosol] + Fe3+ [cytosol] + H+ [cytosol] + phosphate [cytosol] | several | 3.6.3.30 | - | -
Glycyl-L-tyrosine transport via ABC system | ATP-energy [cytosol] + Glycyl-L-tyrosine [extracellular] + H2O [cytosol] → ADP [cytosol] + Glycyl-L-tyrosine [cytosol] + H+ [cytosol] + phosphate [cytosol] | several | - | HMPREF1347_RS10390 or HMPREF1347_RS04930 or HMPREF1347_RS10260 or HMPREF1347_RS10710 or HMPREF1347_RS04940 or HMPREF1347_RS10250 or HMPREF1347_RS10720 or HMPREF1347_RS10715 or HMPREF1347_RS10265 or HMPREF1347_RS04935 or HMPREF1347_RS10730 or HMPREF1347_RS10245 or HMPREF1347_RS10370 or HMPREF1347_RS04955 | -
L-isoleucine reversible transport via proton symport | H+ [extracellular] + L-isoleucine [extracellular] ⇌ H+ [cytosol] + L-isoleucine [cytosol] | several | - | HMPREF1347_RS13855 or HMPREF1347_RS11935 | -
L-leucine reversible transport via proton symport | H+ [extracellular] + L-leucine [extracellular] ⇌ H+ [cytosol] + L-leucine [cytosol] | several | - | HMPREF1347_RS11935 or HMPREF1347_RS13855 | -
D-methionine transport via ABC system | ATP-energy [cytosol] + H2O [cytosol] + D-Methionine [extracellular] → ADP [cytosol] + H+ [cytosol] + D-Methionine [cytosol] + phosphate [cytosol] | several | - | (E6A31_RS02460 or WP_016853421.1 or E6A31_RS02755 or HMPREF1347_RS04610 or HMPREF1347_RS07710 or HMPREF1347_RS10365) and unknown gene and (HMPREF1347_RS07715 or HMPREF1347_RS04605) | -
L-methionine S-oxide transport via ABC system | ATP-energy [cytosol] + H2O [cytosol] + L-Methionine Sulfoxide [extracellular] → ADP [cytosol] + H+ [cytosol] + L-Methionine Sulfoxide [cytosol] + phosphate [cytosol] | several | - | (E6A31_RS02755 or HMPREF1347_RS04610 or E6A31_RS02460 or WP_016853421.1 or HMPREF1347_RS07710 or HMPREF1347_RS10365) and (HMPREF1347_RS04605 or HMPREF1347_RS07715) and unknown gene | -
L-methionine R-oxide transport via ABC system | ATP-energy [cytosol] + H2O [cytosol] + L-methionine-R-sulfoxide [extracellular] → ADP [cytosol] + H+ [cytosol] + L-methionine-R-sulfoxide [cytosol] + phosphate [cytosol] | several | - | (HMPREF1347_RS07715 or HMPREF1347_RS04605) and unknown gene and (HMPREF1347_RS04610 or E6A31_RS02755 or WP_016853421.1 or E6A31_RS02460 or HMPREF1347_RS07710 or HMPREF1347_RS10365) | -
L-methionine transport via ABC system | ATP-energy [cytosol] + H2O [cytosol] + L-methionine [extracellular] → ADP [cytosol] + H+ [cytosol] + L-methionine [cytosol] + phosphate [cytosol] | several | - | 1134805_3_1056_23_peg or 1134805_3_1420_25_peg or 1134805_3_202_23_peg or 1134805_3_203_24_peg or 1134805_3_204_25_peg or 1134805_3_859_25_peg or 1134805_3_860_24_peg or 1134805_3_861_23_peg | -
Manganese transport via ABC system | ATP-energy [cytosol] + H2O [cytosol] + Mn2+ [extracellular] → ADP [cytosol] + H+ [cytosol] + Mn2+ [cytosol] + phosphate [cytosol] | several | 3.6.3.35 | unknown gene and HMPREF1347_RS15720 and HMPREF1347_RS15710 and HMPREF1347_RS15715 | -
L-serine reversible transport via proton symport | H+ [extracellular] + L-serine [extracellular] ⇌ H+ [cytosol] + L-serine [cytosol] | several | - | HMPREF1347_RS11945 or HMPREF1347_RS07065 | -
Sulfate transport in via proton symport | H+ [extracellular] + Sulfate [extracellular] ⇌ H+ [cytosol] + Sulfate [cytosol] | several | - | HMPREF1347_RS04335 | -
L-valine reversible transport via proton symport | H+ [extracellular] + L-valine [extracellular] ⇌ H+ [cytosol] + L-valine [cytosol] | several | - | HMPREF1347_RS11935 or HMPREF1347_RS13855 | -
L-threonine reversible transport via proton symport | H+ [extracellular] + L-threonine [extracellular] ⇌ H+ [cytosol] + L-threonine [cytosol] | several | - | - | -
L-tyrosine reversible transport via proton symport | H+ [extracellular] + L-tyrosine [extracellular] ⇌ H+ [cytosol] + L-tyrosine [cytosol] | several | - | 1134805_3_1216_peg or 1134805_3_723_peg | -
Adenosylcobalamin transport via ABC system | Adenosylcobalamin [extracellular] + ATP-energy [cytosol] + H2O [cytosol] → Adenosylcobalamin [cytosol] + ADP [cytosol] + H+ [cytosol] + phosphate [cytosol] | several | - | 1134805_3_1358_58_peg | -
Ferrichrome transport via ABC module | ATP-energy [cytosol] + Ferrichrome [extracellular] + H2O [cytosol] → ADP [cytosol] + Ferrichrome [cytosol] + H+ [cytosol] + phosphate [cytosol] | several | - | HMPREF1347_RS0103300 and HMPREF1347_RS10205 and HMPREF1347_RS10200 | -
D-galactose transport via ABC system | ATP-energy [cytosol] + D-Galactose [extracellular] + H2O [cytosol] → ADP [cytosol] + D-Galactose [cytosol] + H+ [cytosol] + phosphate [cytosol] | several | 3.6.3.17 | - | -
D-ribose transport via ABC system | ATP-energy [cytosol] + H2O [cytosol] + D-ribose [extracellular] → ADP [cytosol] + H+ [cytosol] + phosphate [cytosol] + D-ribose [cytosol] | several | 3.6.3.17 | unknown genes and HMPREF1347_RS07505 | -
Choline transport via ABC system | ATP-energy [cytosol] + Choline [extracellular] + H2O [cytosol] → ADP [cytosol] + Choline [cytosol] + H+ [cytosol] + phosphate [cytosol] | several | - | HMPREF1347_RS12130 and HMPREF1347_RS12135 and HMPREF1347_RS12145 and HMPREF1347_RS12140 | -
L-carnitine transport via ABC system | ATP-energy [cytosol] + L-Carnitine [extracellular] + H2O [cytosol] → ADP [cytosol] + L-Carnitine [cytosol] + H+ [cytosol] + phosphate [cytosol] | several | - | HMPREF1347_RS12145 and HMPREF1347_RS12130 and HMPREF1347_RS12135 and HMPREF1347_RS12140 | -
R acetoin diffusion | (R)-Acetoin [extracellular] ⇌ (R)-Acetoin [cytosol] | several | - | - | -
Arsenobetaine transport in via ABC system | Arsenobetaine [extracellular] + ATP-energy [cytosol] + H2O [cytosol] → ADP [cytosol] + Arsenobetaine [cytosol] + H+ [cytosol] + phosphate [cytosol] | several | - | HMPREF1347_RS06290 and HMPREF1347_RS06290 and HMPREF1347_RS06285 | -
Crotono-betaine ABC transport | ATP-energy [cytosol] + Crotonobetaine [extracellular] + H2O [cytosol] → ADP [cytosol] + Crotonobetaine [cytosol] + H+ [cytosol] + phosphate [cytosol] | several | - | HMPREF1347_RS06290 and HMPREF1347_RS06285 and HMPREF1347_RS06290 | -
Gbbtn[c] ABC transport | ATP-energy [cytosol] + 4-(trimethylammonio)butanoate [extracellular] + H2O [cytosol] → ADP [cytosol] + 4-(trimethylammonio)butanoate [cytosol] + H+ [cytosol] + phosphate [cytosol] | several | - | HMPREF1347_RS06290 and HMPREF1347_RS06285 and HMPREF1347_RS06290 | -
Folate transport via proton simport | Folate [extracellular] + H+ [extracellular] ⇌ Folate [cytosol] + H+ [cytosol] | several | - | - | -
Mannose transport via ABC transporter | ATP-energy [cytosol] + H2O [cytosol] + D-Mannose [extracellular] → ADP [cytosol] + H+ [cytosol] + D-Mannose [cytosol] + phosphate [cytosol] | several | - | - | -
Gly-Cys ABC transporter | ATP-energy [cytosol] + Gly-Cys [extracellular] + H2O [cytosol] → ADP [cytosol] + Gly-Cys [cytosol] + H+ [cytosol] + phosphate [cytosol] | several | - | HMPREF1347_RS10710 or HMPREF1347_RS04930 or HMPREF1347_RS10390 or HMPREF1347_RS10260 or HMPREF1347_RS04940 or HMPREF1347_RS10250 or HMPREF1347_RS10720 or HMPREF1347_RS10715 or HMPREF1347_RS10265 or HMPREF1347_RS04935 or HMPREF1347_RS10370 or HMPREF1347_RS04955 or HMPREF1347_RS10245 or HMPREF1347_RS10730 | -
Uracil transport in via proton symport | H+ [extracellular] + Uracil [extracellular] → H+ [cytosol] + Uracil [cytosol] | several | - | HMPREF1347_RS11360 | -
Xanthine transport in via proton symport | H+ [extracellular] + Xanthine [extracellular] → H+ [cytosol] + Xanthine [cytosol] | several | - | 1134805_3_63_peg | -
Y+Lat2 Utilized Transport | L-arginine [extracellular] + L-Ornithine [cytosol] ⇌ L-arginine [cytosol] + L-Ornithine [extracellular] | several | - | 1134805_3_2465_peg or 1134805_3_373_peg or 1134805_3_844_peg | -
Adenosine Transport Cnt3 | Adenosine [extracellular] + H+ [extracellular] ⇌ Adenosine [cytosol] + H+ [cytosol] | several | - | - | -
Copper transport via ABC system | ATP-energy [cytosol] + Cu2+ [extracellular] + H2O [cytosol] → ADP [cytosol] + Cu2+ [cytosol] + H+ [cytosol] + phosphate [cytosol] | several | 3.6.3.4 | HMPREF1347_RS09360 or HMPREF1347_RS05795 or HMPREF1347_RS10790 or HMPREF1347_RS13605 or HMPREF1347_RS10355 or HMPREF1347_RS08175 or HMPREF1347_RS09365 or HMPREF1347_RS05785 or HMPREF1347_RS03670 or WP_002376511.1 | -
Copper export via ATPase | ATP-energy [cytosol] + Cu2+ [cytosol] + H2O [cytosol] → ADP [cytosol] + Cu2+ [extracellular] + H+ [cytosol] + phosphate [cytosol] | several | 3.6.3, 3.6.3.4 | HMPREF1347_RS09365 or HMPREF1347_RS05785 or HMPREF1347_RS08175 or HMPREF1347_RS10355 or WP_002376511.1 or HMPREF1347_RS03670 or HMPREF1347_RS05795 or HMPREF1347_RS09360 or HMPREF1347_RS13605 or HMPREF1347_RS10790 | -
Magnesium transport via ABC system | ATP-energy [cytosol] + H2O [cytosol] + Magnesium (Mg2+) [extracellular] → ADP [cytosol] + H+ [cytosol] + Magnesium (Mg2+) [cytosol] + phosphate [cytosol] | several | 3.6.3.2 | - | -
Magnesium transport in/out via permease (no H+) | Magnesium (Mg2+) [cytosol] ⇌ Magnesium (Mg2+) [extracellular] | several | - | WP_002310921.1 or mgtE or WP_002294163.1 or WP_002318987.1 or HMPREF1347_RS12565 | -
Zinc transport via ABC system | ATP-energy [cytosol] + H2O [cytosol] + Zinc [extracellular] → ADP [cytosol] + H+ [cytosol] + phosphate [cytosol] + Zinc [cytosol] | several | 3.6.3.5 | HMPREF1347_RS14650 and HMPREF1347_RS14640 and HMPREF1347_RS14645 | -
Zinc (II) Ion Transport (Antiport) | H+ [extracellular] + Potassium [extracellular] + Zinc [cytosol] ⇌ H+ [cytosol] + Potassium [cytosol] + Zinc [extracellular] | several | - | HMPREF1347_RS07940 or HMPREF1347_RS10800 | -

Genes: HMPREF1347_RS11945, HMPREF1347_RS07065, HMPREF1347_RS08035, HMPREF1347_RS14845, HMPREF1347_RS13910, HMPREF1347_RS07805, HMPREF1347_RS13330, HMPREF1347_RS04525, HMPREF1347_RS04530, HMPREF1347_RS15110, HMPREF1347_RS15105, HMPREF1347_RS15100, HMPREF1347_RS13015, HMPREF1347_RS09400, HMPREF1347_RS12495, HMPREF1347_RS04835, HMPREF1347_RS04840, HMPREF1347_RS12490, HMPREF1347_RS12485, HMPREF1347_RS04845, HMPREF1347_RS12480, HMPREF1347_RS04850, HMPREF1347_RS07130, HMPREF1347_RS05240, HMPREF1347_RS12350, HMPREF1347_RS05260, HMPREF1347_RS05255, HMPREF1347_RS05230, HMPREF1347_RS15815, HMPREF1347_RS15810, HMPREF1347_RS15820, HMPREF1347_RS15825, HMPREF1347_RS07650, HMPREF1347_RS10315, HMPREF1347_RS11895, HMPREF1347_RS15560, HMPREF1347_RS15555, HMPREF1347_RS15565, HMPREF1347_RS04885, HMPREF1347_RS03825, HMPREF1347_RS03820, HMPREF1347_RS03815, HMPREF1347_RS11670, HMPREF1347_RS10000, HMPREF1347_RS10005, HMPREF1347_RS06875, HMPREF1347_RS09995, HMPREF1347_RS06930, HMPREF1347_RS13935, HMPREF1347_RS11120, HMPREF1347_RS14045, HMPREF1347_RS14035, HMPREF1347_RS14040, HMPREF1347_RS14030, HMPREF1347_RS14025, 1134805_3_280_25_peg, 1134805_3_281_23_peg, 1134805_3_282_24_peg, HMPREF1347_RS06290, HMPREF1347_RS06285, HMPREF1347_RS04985, HMPREF1347_RS04990, HMPREF1347_RS03670, HMPREF1347_RS08175, HMPREF1347_RS05785, HMPREF1347_RS09365, HMPREF1347_RS10790, HMPREF1347_RS13605, HMPREF1347_RS09360, HMPREF1347_RS05795, HMPREF1347_RS12565, HMPREF1347_RS10355, WP_002376511.1, HMPREF1347_RS06270, WP_002319009.1, HMPREF1347_RS10390, HMPREF1347_RS04930, HMPREF1347_RS10260, HMPREF1347_RS10710, HMPREF1347_RS04940, HMPREF1347_RS10250, HMPREF1347_RS10720, HMPREF1347_RS10715, HMPREF1347_RS10265, HMPREF1347_RS04935, HMPREF1347_RS10730, HMPREF1347_RS10245, HMPREF1347_RS10370, HMPREF1347_RS04955, HMPREF1347_RS13855, HMPREF1347_RS11935, E6A31_RS02460, WP_016853421.1, E6A31_RS02755, HMPREF1347_RS04610, HMPREF1347_RS07710, HMPREF1347_RS10365, HMPREF1347_RS07715, HMPREF1347_RS04605, 1134805_3_1056_23_peg, 1134805_3_1420_25_peg, 1134805_3_202_23_peg, 1134805_3_203_24_peg, 1134805_3_204_25_peg, 1134805_3_859_25_peg, 1134805_3_860_24_peg, 1134805_3_861_23_peg, WP_002310921.1, mgtE, WP_002294163.1, WP_002318987.1, HMPREF1347_RS15720, HMPREF1347_RS15710, HMPREF1347_RS15715, HMPREF1347_RS04335, HMPREF1347_RS14650, HMPREF1347_RS14640, HMPREF1347_RS14645, 1134805_3_1216_peg, 1134805_3_723_peg, 1134805_3_1358_58_peg, HMPREF1347_RS0103300, HMPREF1347_RS10205, HMPREF1347_RS10200, HMPREF1347_RS07505, HMPREF1347_RS12130, HMPREF1347_RS12135, HMPREF1347_RS12145, HMPREF1347_RS12140, HMPREF1347_RS07940, HMPREF1347_RS10800, HMPREF1347_RS11360, 1134805_3_63_peg, 1134805_3_2465_peg, 1134805_3_373_peg, 1134805_3_844_peg

Subsystem: Transport